Pseudomonas_E_iridis_S13_bc10__testmultiplegenomes_RAST_fbamodel_SEED_model (TheMEMOLab/SalmonMicrobialGenomeAtlas_SMGA): Glycolysis / Gluconeogenesis
Organism: an organism or community that the file does not name
18 reactions and 29 genes.
The model file names no subsystems; reactions are grouped by the subsystem or pathway that their identifiers have in BiGG, VMH, KEGG or MetaCyc, so a group may be only a fragment of its pathway.

1. ATP oxaloacetate carboxy lyase transphosphorylatingphosphoenolpyruvate forming (rxn00247_c0), EC 4.1.1.49
   ATP + Oxaloacetate → ADP + CO2 + Phosphoenolpyruvate  (cytosol_0)
   Genes: Pseudomonas_E_iridis_S13_bc10__testmultiplegenomes.RAST.CDS.4217

2. ATP pyruvate 2 O phosphotransferase (rxn00148_c0), EC 2.7.1.40
   ADP + Phosphoenolpyruvate + H+ → ATP + Pyruvate  (cytosol_0)
   Genes: Pseudomonas_E_iridis_S13_bc10__testmultiplegenomes.RAST.CDS.29 or Pseudomonas_E_iridis_S13_bc10__testmultiplegenomes.RAST.CDS.2857

3. pyruvate thiamin diphosphate acetaldehydetransferase decarboxylating (rxn00011_c0), EC 1.2.4.1, 2.2.1.6, 4.1.1.1
   Pyruvate + TPP + H+ → CO2 + 2-Hydroxyethyl-ThPP  (cytosol_0)
   Genes: (Pseudomonas_E_iridis_S13_bc10__testmultiplegenomes.RAST.CDS.5493 and Pseudomonas_E_iridis_S13_bc10__testmultiplegenomes.RAST.CDS.5494) or Pseudomonas_E_iridis_S13_bc10__testmultiplegenomes.RAST.CDS.4010

4. 2-(alpha-Hydroxyethyl)thiamine diphosphate:lipoamide (rxn02342_c0), EC 1.2.4.1
   Lipoamide + 2-Hydroxyethyl-ThPP → TPP + S-Acetyldihydrolipoamide  (cytosol_0)
   Genes: Pseudomonas_E_iridis_S13_bc10__testmultiplegenomes.RAST.CDS.4010

5. acetyl-CoA:enzyme N6-(dihydrolipoyl)lysine S-acetyltransferase (rxn01871_c0), EC 2.3.1.12
   CoA + S-Acetyldihydrolipoamide → Acetyl-CoA + Dihydrolipoamide  (cytosol_0)
   Genes: Pseudomonas_E_iridis_S13_bc10__testmultiplegenomes.RAST.CDS.4011

6. 2 phospho D glycerate hydro lyase phosphoenolpyruvate forming (rxn00459_c0), EC 4.2.1.11
   2-Phospho-D-glycerate ⇌ H2O + Phosphoenolpyruvate  (cytosol_0)
   Genes: Pseudomonas_E_iridis_S13_bc10__testmultiplegenomes.RAST.CDS.3314

7. beta-D-Glucose 6-phosphate ketol-isomerase (rxn02380_c0), EC 5.3.1.9
   beta-D-Glucose 6-phosphate ⇌ D-fructose-6-phosphate  (cytosol_0)
   Genes: Pseudomonas_E_iridis_S13_bc10__testmultiplegenomes.RAST.CDS.5467

8. 2-Phospho-D-glycerate 2,3-phosphomutase (rxn01106_c0), EC 5.4.2.1, 5.4.2.11, 5.4.2.12
   2-Phospho-D-glycerate ⇌ 3-Phosphoglycerate  (cytosol_0)
   Genes: Pseudomonas_E_iridis_S13_bc10__testmultiplegenomes.RAST.CDS.4146

9. ATP:3-phospho-D-glycerate 1-phosphotransferase (rxn01100_c0), EC 2.7.2.3
   ATP + 3-Phosphoglycerate ⇌ ADP + 1,3-Bisphospho-D-glycerate  (cytosol_0)
   Genes: Pseudomonas_E_iridis_S13_bc10__testmultiplegenomes.RAST.CDS.4974

10. D-Glyceraldehyde-3-phosphate:NAD+ oxidoreductase(phosphorylating) (rxn00781_c0), EC 1.2.1.12, 1.2.1.59
   NAD + Phosphate + Glyceraldehyde3-phosphate ⇌ NADH + H+ + 1,3-Bisphospho-D-glycerate  (cytosol_0)
   Genes: Pseudomonas_E_iridis_S13_bc10__testmultiplegenomes.RAST.CDS.113

11. D-Glyceraldehyde-3-phosphate:NADP+ oxidoreductase(phosphorylating) (rxn00782_c0), EC 1.2.1.13, 1.2.1.59
   NADPH + H+ + 1,3-Bisphospho-D-glycerate → NADP + Phosphate + Glyceraldehyde3-phosphate  (cytosol_0)
   Genes: Pseudomonas_E_iridis_S13_bc10__testmultiplegenomes.RAST.CDS.632

12. D glyceraldehyde 3 phosphate aldose ketose isomerase (rxn00747_c0), EC 5.3.1.1
   Glyceraldehyde3-phosphate ⇌ Glycerone-phosphate  (cytosol_0)
   Genes: Pseudomonas_E_iridis_S13_bc10__testmultiplegenomes.RAST.CDS.3680

13. Ethanol:NAD+ oxidoreductase (rxn00543_c0), EC 1.1.1.1, 1.1.1.71
   NAD + Ethanol ⇌ NADH + H+ + Acetaldehyde  (cytosol_0)
   Genes: (Pseudomonas_E_iridis_S13_bc10__testmultiplegenomes.RAST.CDS.5136 or Pseudomonas_E_iridis_S13_bc10__testmultiplegenomes.RAST.CDS.3130 or Pseudomonas_E_iridis_S13_bc10__testmultiplegenomes.RAST.CDS.369) or Pseudomonas_E_iridis_S13_bc10__testmultiplegenomes.RAST.CDS.1884

14. Acetaldehyde:NAD+ oxidoreductase (rxn00506_c0), EC 1.2.1.3, 1.2.1.5
   H2O + NAD + Acetaldehyde → NADH + Acetate + 2 H+  (cytosol_0)
   Genes: Pseudomonas_E_iridis_S13_bc10__testmultiplegenomes.RAST.CDS.4705 or Pseudomonas_E_iridis_S13_bc10__testmultiplegenomes.RAST.CDS.5273 or Pseudomonas_E_iridis_S13_bc10__testmultiplegenomes.RAST.CDS.1137 or Pseudomonas_E_iridis_S13_bc10__testmultiplegenomes.RAST.CDS.4892

15. Acetate:CoA ligase (AMP-forming) (rxn00175_c0), EC 6.2.1.1
   ATP + CoA + Acetate → PPi + AMP + Acetyl-CoA + H+  (cytosol_0)
   Genes: Pseudomonas_E_iridis_S13_bc10__testmultiplegenomes.RAST.CDS.1559 or (Pseudomonas_E_iridis_S13_bc10__testmultiplegenomes.RAST.CDS.5465 or Pseudomonas_E_iridis_S13_bc10__testmultiplegenomes.RAST.CDS.188)

16. Acetaldehyde:NADP+ oxidoreductase (rxn00507_c0), EC 1.2.1.3, 1.2.1.4, 1.2.1.5
   H2O + NADP + Acetaldehyde → NADPH + Acetate + 2 H+  (cytosol_0)
   Genes: Pseudomonas_E_iridis_S13_bc10__testmultiplegenomes.RAST.CDS.3900

17. alpha-D-Glucose 1-phosphate 1,6-phosphomutase (rxn00704_c0), EC 5.4.2.2, 5.4.2.5
   Glucose-1-phosphate ⇌ D-glucose-6-phosphate  (cytosol_0)
   Genes: Pseudomonas_E_iridis_S13_bc10__testmultiplegenomes.RAST.CDS.4697 or Pseudomonas_E_iridis_S13_bc10__testmultiplegenomes.RAST.CDS.1523

18. D glucose 1 epimerase (rxn01171_c0), EC 5.1.3.3
   D-Glucose ⇌ beta-D-Glucose  (cytosol_0)
   Genes: Pseudomonas_E_iridis_S13_bc10__testmultiplegenomes.RAST.CDS.754

Genes: Pseudomonas_E_iridis_S13_bc10__testmultiplegenomes.RAST.CDS.4217, Pseudomonas_E_iridis_S13_bc10__testmultiplegenomes.RAST.CDS.4010, Pseudomonas_E_iridis_S13_bc10__testmultiplegenomes.RAST.CDS.29, Pseudomonas_E_iridis_S13_bc10__testmultiplegenomes.RAST.CDS.2857, Pseudomonas_E_iridis_S13_bc10__testmultiplegenomes.RAST.CDS.113, Pseudomonas_E_iridis_S13_bc10__testmultiplegenomes.RAST.CDS.4705, Pseudomonas_E_iridis_S13_bc10__testmultiplegenomes.RAST.CDS.5273, Pseudomonas_E_iridis_S13_bc10__testmultiplegenomes.RAST.CDS.1137, Pseudomonas_E_iridis_S13_bc10__testmultiplegenomes.RAST.CDS.4892, Pseudomonas_E_iridis_S13_bc10__testmultiplegenomes.RAST.CDS.5467, Pseudomonas_E_iridis_S13_bc10__testmultiplegenomes.RAST.CDS.3680, Pseudomonas_E_iridis_S13_bc10__testmultiplegenomes.RAST.CDS.4011, Pseudomonas_E_iridis_S13_bc10__testmultiplegenomes.RAST.CDS.4974, Pseudomonas_E_iridis_S13_bc10__testmultiplegenomes.RAST.CDS.4146, Pseudomonas_E_iridis_S13_bc10__testmultiplegenomes.RAST.CDS.5136, Pseudomonas_E_iridis_S13_bc10__testmultiplegenomes.RAST.CDS.3130, Pseudomonas_E_iridis_S13_bc10__testmultiplegenomes.RAST.CDS.369, Pseudomonas_E_iridis_S13_bc10__testmultiplegenomes.RAST.CDS.1884, Pseudomonas_E_iridis_S13_bc10__testmultiplegenomes.RAST.CDS.5493, Pseudomonas_E_iridis_S13_bc10__testmultiplegenomes.RAST.CDS.5494, Pseudomonas_E_iridis_S13_bc10__testmultiplegenomes.RAST.CDS.3314, Pseudomonas_E_iridis_S13_bc10__testmultiplegenomes.RAST.CDS.1559, Pseudomonas_E_iridis_S13_bc10__testmultiplegenomes.RAST.CDS.5465, Pseudomonas_E_iridis_S13_bc10__testmultiplegenomes.RAST.CDS.188, Pseudomonas_E_iridis_S13_bc10__testmultiplegenomes.RAST.CDS.632, Pseudomonas_E_iridis_S13_bc10__testmultiplegenomes.RAST.CDS.3900, Pseudomonas_E_iridis_S13_bc10__testmultiplegenomes.RAST.CDS.4697, Pseudomonas_E_iridis_S13_bc10__testmultiplegenomes.RAST.CDS.1523, Pseudomonas_E_iridis_S13_bc10__testmultiplegenomes.RAST.CDS.754